Model Exported from COBRA Toolbox (27410/group-assingment-team-10): Citric Acid Cycle
Organism: Yarrowia lipolytica CLIB122
14 reactions and 18 genes.

- Citrate <=> Isocitrate in the cytoplasm. aconitase (EC 4.2.1.3), encoded by YALI0D09361g.
- Isocitrate + NADP+ => 2_Oxoglutarate + CO2 + Nicotinamide adenine dinucleotide phosphate reduced in the cytoplasm. isocitrate dehydrogenase NADP, encoded by YALI0F04095g.
- Acetyl_CoA + H2O + Oxaloacetate => Citrate + Coenzyme_A + H in the mitochondrion. citrate synthase (EC 2.3.3.1, 2.3.3.16, 2.3.3.3), encoded by YALI0E00638g or YALI0E02684g.
- Citrate <=> Isocitrate in the mitochondrion. Aconitate hydratase (EC 4.2.1.3), encoded by YALI0D09361g or YALI0E14949g.
- Isocitrate + NAD+ => 2_Oxoglutarate + CO2 + Nicotinamide adenine dinucleotide reduced in the mitochondrion. Isocitrate dehydrogenase NAD (EC 1.1.1.286, 1.1.1.41), encoded by YALI0E05137g and YALI0D06303g.
- 2_Oxoglutarate + H + Lipoamide <=> CO2 + S_Succinyldihydrolipoamide in the mitochondrion. oxoglutarate dehydrogenase lipoamide (EC 1.2.4.2), encoded by YALI0E33517g and YALI0E16929g.
- Coenzyme_A + S_Succinyldihydrolipoamide => Dihydrolipoamide + Succinyl_CoA in the mitochondrion. oxoglutarate dehydrogenase dihydrolipoamide S succinyltransferase (EC 2.3.1.61), encoded by YALI0E33517g and YALI0E16929g and YALI0D20768g.
- ATP + Coenzyme_A + Succinate <=> ADP + Phosphate + Succinyl_CoA in the mitochondrion. Succinate CoA ligase ADP forming (EC 6.2.1.5), encoded by YALI0D04741g and YALI0E24013g.
- Isocitrate + NADP+ => 2_Oxoglutarate + CO2 + Nicotinamide adenine dinucleotide phosphate reduced in the mitochondrion. Isocitrate dehydrogenase NADP (EC 1.1.1.42), encoded by YALI0F04095g.
- ATP + Coenzyme_A + Itaconate <=> ADP + Itaconyl_CoA + Phosphate in the mitochondrion. Itaconate CoA ligase ADP forming mitochondrial (EC 6.2.1.5), encoded by YALI0E24013g and YALI0D04741g.
- Acetyl_CoA + H2O + Oxaloacetate => Citrate + Coenzyme_A + H in the peroxisome. citrate synthase (EC 2.3.3.1, 2.3.3.16, 2.3.3.3), encoded by YALI0E02684g.
- Isocitrate + NADP+ => 2_Oxoglutarate + CO2 + Nicotinamide adenine dinucleotide phosphate reduced in the peroxisome. Isocitrate dehydrogenase NADP (EC 1.1.1.42), encoded by YALI0F04095g.
- Ubiquinone_6 + Succinate <=> Fumarate + Ubiquinol_6 in the mitochondrion. succinate dehydrogenase ubiquinone 6 mitochondrial (EC 1.3.5.1), encoded by (YALI0A14784g and YALI0E29667g and YALI0D11374g and YALI0D23397g) or (YALI0E29667g and YALI0D11374g and YALI0D23397g and YALI0A14784g) or (YALI0A14784g and YALI0D11374g and YALI0D23397g and YALI0E29667g) or (YALI0A14784g and YALI0D11374g and YALI0E29667g and YALI0D23397g).
- ATP + Citrate + Coenzyme_A => Acetyl_CoA + ADP + Oxaloacetate + Phosphate in the cytoplasm. ATP Citrate Lyase YL, encoded by YALI0E34793g and YALI0D24431g.